eciML1515 (ecModels, model): Oxidative Phosphorylation
Organism: Escherichia coli str. K-12 substr. MG1655
3 reactions and 1 gene.
The model file names no subsystems; reactions are grouped by the subsystem or pathway that their identifiers have in BiGG, VMH, KEGG or MetaCyc, so a group may be only a fragment of its pathway.

- H+ + Ubiquinone-8 + NADPH → Ubiquinol-8 + NADP in the cytosol. NADPH Quinone Reductase (Ubiquinone-8), encoded by mdaB.
- H+ + NADPH + Menaquinone 8 → NADP + Menaquinol 8 in the cytosol. NADPH Quinone Reductase (Menaquinone-8), encoded by mdaB.
- H+ + 2-Demethylmenaquinone 8 + NADPH → NADP + 2-Demethylmenaquinol 8 in the cytosol. NADPH Quinone Reductase (2-Demethylmenaquinone-8), encoded by mdaB.